One subsystem of Path2Models BMID000000142698, a genome-scale metabolic model of Corynebacterium ulcerans 809: 14 reactions and 16 genes.
The model assigns no subsystems; reactions are grouped by the KEGG pathway of their KEGG reaction, so a group may be only a fragment of its pathway. Arrows are two-way because the pipeline did not curate directions.

reaction | equation | compartment | EC | gene rule | PMID
isocitrate hydro-lyase (cis-aconitate-forming) | H2O + cis-aconitate(3-) ⇌ isocitrate(3-) | intracellular | 4.2.1.3 | can [CULC809_01135] | -
citrate hydro-lyase (cis-aconitate-forming) | H2O + cis-aconitate(3-) ⇌ citrate | intracellular | 4.2.1.3, 4.2.1.4 | can [CULC809_01135] | -
acetyl-CoA:oxaloacetate C-acetyltransferase (thioester-hydrolysing) | H2O + acetyl-CoA(4-) + oxaloacetate ⇌ H(+) + CoA + citrate | intracellular | 2.3.3.1, 2.3.3.3, 4.1.3.7 | CULC809_RS03325 [CULC809_00649] or CULC809_RS03570 [CULC809_00694] | -
L-Glutamate:ammonia ligase (ADP-forming) | H(+) + L-glutamine zwitterion + ADP + phosphate ⇌ NH4(+) + ATP + L-glutamate | intracellular | 6.3.1.2 | glnA [CULC809_01552] or CULC809_RS08020 [CULC809_01567] | -
glycine synthase | glycine + (6S)-5,6,7,8-tetrahydrofolate + NAD(+) ⇌ NADH(2-) + CO(2) + NH4(+) + (6R)-5,10-methylenetetrahydrofolate | intracellular | 1.4.4.2, 1.8.1.4, 2.1.2.10 | gcvH [CULC809_01541] or gcvT [CULC809_01540] | -
5,10-Methylenetetrahydrofolate:glycine hydroxymethyltransferase | (6R)-5,10-methylenetetrahydrofolate + H2O + glycine ⇌ L-serine + (6S)-5,6,7,8-tetrahydrofolate | intracellular | 2.1.2.1 | glyA [CULC809_00772] or gcvT [CULC809_01540] | -
L-Serine:glyoxylate aminotransferase | L-serine + glyoxylate ⇌ glycine + 3-hydroxypyruvate | intracellular | 2.6.1.45 | glyA [CULC809_00772] | -
(S)-malate:NAD+ oxidoreductase | H(+) + NADH(2-) + oxaloacetate ⇌ NAD(+) + (S)-malate | intracellular | 1.1.1.299, 1.1.1.37, 1.1.1.38 | CULC809_RS08580 [CULC809_01675] | -
ATP:(R)-glycerate 3-phosphotransferase | H(+) + 3-phospho-D-glycerate + ADP ⇌ D-glycerate + ATP | intracellular | 2.7.1.31 | CULC809_RS07420 [CULC809_01446] | -
(R)-Methylmalonyl-CoA CoA-carbonylmutase | succinyl-CoA(5-) ⇌ (R)-methylmalonyl-CoA(5-) | intracellular | 5.4.99.2 | scpA [CULC809_01124] or CULC809_RS05770 [CULC809_01125] | -
Methylmalonyl-CoA epimerase | (R)-methylmalonyl-CoA(5-) ⇌ (S)-methylmalonyl-CoA(5-) | intracellular | 5.1.99.1 | mce [CULC809_00900] | -
Propanoyl-CoA:carbon-dioxide ligase (ADP-forming) | H(+) + (S)-methylmalonyl-CoA(5-) + ADP + phosphate ⇌ ATP + bicarbonate + propionyl-CoA(4-) | intracellular | 6.4.1.3 | CULC809_RS02745 [CULC809_00534] or CULC809_RS02750 [CULC809_00535] | -
hydrogen-peroxide:hydrogen-peroxide oxidoreductase | 2 H2O + dioxygen ⇌ 2 hydrogen peroxide | intracellular | 1.11.1.21, 1.11.1.6 | CULC809_RS01175 [CULC809_00226] | -
(2S)-ethylmalonyl-CoA epimerase | (2S)-ethylmalonyl-CoA ⇌ (S)-ethylmalonyl-CoA | intracellular | 5.1.99.1 | mce [CULC809_00900] | -

Genes: can, CULC809_RS03325, CULC809_RS03570, CULC809_RS08580, glnA, CULC809_RS08020, CULC809_RS07420, glyA, gcvT, scpA, CULC809_RS05770, mce, CULC809_RS02745, CULC809_RS02750, gcvH, CULC809_RS01175

Subsystem: Glyoxylate and dicarboxylate metabolism